Lactobacillus kunkeei strain FF30-6 (Tjmoutinho/Lactobacillus): Amino sugar and nucleotide sugar metabolism
Organism: Apilactobacillus kunkeei
10 reactions and 8 genes.
The model file names no subsystems; reactions are grouped by the subsystem or pathway that their identifiers have in BiGG, VMH, KEGG or MetaCyc, so a group may be only a fragment of its pathway.

- CDPparatose ⇌ CDPtyvelose in the cytosol. CDP-3,6-dideoxy-D-glucose 2-epimerase (EC 5.1.3.10), encoded by 148814_._25_._peg_._1041.
- NADP + UDP-MurNAc ⇌ NADPH + H+ + UDP-N-acetylglucosamine enolpyruvate in the cytosol. UDP-N-acetylmuramate:NADP+ oxidoreductase (EC 1.1.1.158, 1.3.1.98), encoded by 148814_._25_._peg_._876.
- UDP-N-acetylglucosamine + Phosphoenolpyruvate ⇌ Phosphate + UDP-N-acetylglucosamine enolpyruvate in the cytosol. Phosphoenolpyruvate:UDP-N-acetyl-D-glucosamine 1-carboxyvinyl-transferase (EC 2.5.1.7), encoded by 148814_._25_._peg_._373 or 148814_._25_._peg_._933.
- Acetyl-CoA + D-Glucosamine1-phosphate → CoA + H+ + N-Acetyl-D-glucosamine1-phosphate in the cytosol. Acetyl-CoA:D-glucosamine-1-phosphate N-acetyltransferase (EC 2.3.1.157), encoded by 148814_._25_._peg_._925 and 148814_._25_._peg_._925.
- UTP + N-Acetyl-D-glucosamine1-phosphate ⇌ PPi + UDP-N-acetylglucosamine in the cytosol. UTP:N-acetyl-alpha-D-glucosamine-1-phosphate uridylyltransferase (EC 2.7.7.23), encoded by 148814_._25_._peg_._925 and 148814_._25_._peg_._925.
- H2O + UDP-N-acetylglucosamine → UDP + N-Acetyl-D-mannosamine in the cytosol. UDP-N-acetyl-D-glucosamine 2-epimerase (EC 3.2.1.183, 5.1.3.14), encoded by 148814_._25_._peg_._1041.
- UDP-N-acetylglucosamine ⇌ UDP-N-acetyl-D-galactosamine in the cytosol. UDP-N-acetyl-D-glucosamine 4-epimerase (EC 5.1.3.2, 5.1.3.7), encoded by 148814_._25_._peg_._1181.
- UDP-N-acetylglucosamine ⇌ UDP-N-acetyl-D-mannosamine in the cytosol. UDP-N-acetyl-D-glucosamine 2-epimerase (EC 5.1.3.14), encoded by 148814_._25_._peg_._1041.
- ATP + D-Galacturonate ⇌ ADP + H+ + D-Galacturonate 1-phosphate in the cytosol. ATP:D-galacturonate 1-phosphotransferase (EC 2.7.1.44), encoded by 148814_._25_._peg_._10.
- D-Glucosamine1-phosphate ⇌ D-Glucosamine phosphate in the cytosol. D-Glucosamine 1-phosphate 1,6-phosphomutase (EC 5.4.2.10), encoded by 148814_._25_._peg_._1247.

Genes: 148814_._25_._peg_._1041, 148814_._25_._peg_._1181, 148814_._25_._peg_._876, 148814_._25_._peg_._373, 148814_._25_._peg_._933, 148814_._25_._peg_._925, 148814_._25_._peg_._10, 148814_._25_._peg_._1247